SRR9220228.asm1 (Gibbons-Lab/2021_microbiome_course_data): Lysine biosynthesis
Organism: an organism or community that the file does not name
7 reactions and 5 genes.
The model file names no subsystems; reactions are grouped by the subsystem or pathway that their identifiers have in BiGG, VMH, KEGG or MetaCyc, so a group may be only a fragment of its pathway.

1. Dihydrodipicolinate reductase (NADH) reversible (DHDPRx_r), EC 1.3.1.26
   2,3-Dihydrodipicolinate + H+ + NADH -> NAD+ + 2,3,4,5-Tetrahydrodipicolinate  (cytosol)
   Genes: k141_412_158

2. L-2,3,4,5-tetrahydrodipicolinate N2-acetyltransferase (THPAT), EC 2.3.1.-, 2.3.1.89
   Acetyl-CoA + H2O + 2,3,4,5-Tetrahydrodipicolinate <-> CoA + N-Acetyl-L-2-amino-6-oxopimelate  (cytosol)
   Genes: k141_454_25

3. E N-acetyl-L,L-diaminopimelate aminotransferase (ADAPAT), EC 2.6.1.-
   L-Glutamate + N-Acetyl-L-2-amino-6-oxopimelate <-> 2-Oxoglutarate + N6-Acetyl-LL-2,6-diaminoheptanedioate  (cytosol)
   Genes: k141_116_163

4. AACT
   Acetyl-CoA + 2-Oxoglutarate + H2O + 2 H+ <-> CoA + 2 Hydroxybutane 1 2 4 tricarboxylate C7H7O7  (cytosol)
   Genes: k141_412_115

5. HCITI
   2 Hydroxybutane 1 2 4 tricarboxylate C7H7O7 <-> Homoisocitrate C7H7O7  (cytosol)

6. HICITD
   Homoisocitrate C7H7O7 + NAD+ <-> 2 Oxoadipate + CO2 + 3 H+ + NADH  (cytosol)
   Genes: k141_412_115

7. N-acetyl-L,L-diaminopimelate deacetylase (DAPDA), EC 3.5.1.47
   H2O + N6-Acetyl-LL-2,6-diaminoheptanedioate <-> LL-2,6-Diaminoheptanedioate + Acetate  (cytosol)
   Genes: k141_219_128